Beta oxidation of odd-chain fatty acids (mitochondrial) in Homo sapiens
Subsystem of ecModel (SysBioChalmers/EnzymeConstrained_humanModels), a genome-scale metabolic model of Homo sapiens. It holds 36 reactions and 11 genes.
The model file names no subsystems; reactions are grouped by the subsystem or pathway that their identifiers have in BiGG, VMH, KEGG or MetaCyc, so a group may be only a fragment of its pathway.

1. (arm)
   FAD + heneicosanoyl-CoA => pmet_HMR_3170  (mitochondria)
   Genes: ACADVL or ACADL or ACADM or ACAD9

2. (arm)
   (2E)-heneicosenoyl-CoA + H2O => pmet_HMR_3171  (mitochondria)
   Genes: HADHA or ECHS1

3. (arm)
   3-hydroxyheneicosanoyl-CoA + NAD+ => pmet_HMR_3172  (mitochondria)
   Genes: HSD17B10 or HADHA or HADH

4. (arm)
   3-oxoheneicosanoyl-CoA + CoA => pmet_HMR_3173  (mitochondria)
   Genes: HADHA or HADHB or ACAA2

5. (arm)
   FAD + nonadecanoyl-CoA => pmet_HMR_3174  (mitochondria)
   Genes: ACADVL or ACADL or ACADM or ACAD9

6. (arm)
   (2E)-nonadecenoyl-CoA + H2O => pmet_HMR_3175  (mitochondria)
   Genes: HADHA or ECHS1

7. (arm)
   3-hydroxynonadecanoyl-CoA + NAD+ => pmet_HMR_3176  (mitochondria)
   Genes: HSD17B10 or HADHA or HADH

8. (arm)
   3-oxononadecanoyl-CoA + CoA => pmet_HMR_3177  (mitochondria)
   Genes: HADHA or HADHB or ACAA2

9. (arm)
   FAD + heptadecanoyl-CoA => pmet_HMR_3178  (mitochondria)
   Genes: ACADVL or ACADL or ACADM or ACAD9

10. (arm)
   (2E)-heptadecenoyl-CoA + H2O => pmet_HMR_3179  (mitochondria)
   Genes: HADHA or ECHS1

11. (arm)
   3-hydroxyheptadecanoyl-CoA + NAD+ => pmet_HMR_3180  (mitochondria)
   Genes: HSD17B10 or HADHA or HADH

12. (arm)
   3-oxoheptadecanoyl-CoA + CoA => pmet_HMR_3181  (mitochondria)
   Genes: HADHA or HADHB or ACAA2

13. (arm)
   FAD + pentadecanoyl-CoA => pmet_HMR_3182  (mitochondria)
   Genes: ACADVL or ACADL or ACADM or ACAD9

14. (arm)
   (2E)-pentadecenoyl-CoA + H2O => pmet_HMR_3183  (mitochondria)
   Genes: HADHA or ECHS1

15. (arm)
   3-hydroxypentadecanoyl-CoA + NAD+ => pmet_HMR_3184  (mitochondria)
   Genes: HSD17B10 or HADHA or HADH

16. (arm)
   3-oxopentadecanoyl-CoA + CoA => pmet_HMR_3185  (mitochondria)
   Genes: HADHA or HADHB or ACAA2

17. (arm)
   FAD + tridecanoyl-CoA => pmet_HMR_3186  (mitochondria)
   Genes: ACADVL or ACADL or ACADM or ACAD9

18. (arm)
   (2E)-tridecenoyl-CoA + H2O => pmet_HMR_3187  (mitochondria)
   Genes: HADHA or ECHS1

19. (arm)
   3-hydroxytridecanoyl-CoA + NAD+ => pmet_HMR_3188  (mitochondria)
   Genes: HSD17B10 or HADHA or HADH

20. (arm)
   3-oxotridecanoyl-CoA + CoA => pmet_HMR_3189  (mitochondria)
   Genes: HADHA or HADHB or ACAA2

21. (arm)
   FAD + undecanoyl-CoA => pmet_HMR_3190  (mitochondria)
   Genes: ACADM or ACAD9

22. (arm)
   (2E)-undecenoyl-CoA + H2O => pmet_HMR_3191  (mitochondria)
   Genes: HADHA or ECHS1

23. (arm)
   3-hydroxyundecanoyl-CoA + NAD+ => pmet_HMR_3192  (mitochondria)
   Genes: HSD17B10 or HADHA or HADH

24. (arm)
   3-oxoundecanoyl-CoA + CoA => pmet_HMR_3193  (mitochondria)
   Genes: HADHA or HADHB or ACAA2

25. (arm)
   FAD + nonanoyl-CoA => pmet_HMR_3194  (mitochondria)
   Genes: ACADM or ACAD9

26. (arm)
   (2E)-nonenoyl-CoA + H2O => pmet_HMR_3195  (mitochondria)
   Genes: HADHA or ECHS1

27. (arm)
   3-hydroxynonanoyl-CoA + NAD+ => pmet_HMR_3196  (mitochondria)
   Genes: HSD17B10 or HADHA or HADH

28. (arm)
   3-oxononanoyl-CoA + CoA => pmet_HMR_3197  (mitochondria)
   Genes: HADHA or HADHB or ACAA2

29. (arm)
   FAD + heptanoyl-CoA => pmet_HMR_3198  (mitochondria)
   Genes: ACADM or ACAD9

30. (arm)
   (2E)-heptenoyl-CoA + H2O => pmet_HMR_3199  (mitochondria)
   Genes: HADHA or ECHS1

31. (arm)
   3-hydroxyheptanoyl-CoA + NAD+ => pmet_HMR_3200  (mitochondria)
   Genes: HSD17B10 or HADHA or HADH

32. (arm)
   3-oxoheptanoyl-CoA + CoA => pmet_HMR_3201  (mitochondria)
   Genes: HADHA or HADHB or ACAA2

33. (No1)
   FAD [mitochondria] + pentanoyl-CoA [mitochondria] + 1.13379e-05 prot_P45954 [extracellular] => (2E)-pentenoyl-CoA [mitochondria] + FADH2 [mitochondria]
   Genes: ACADSB

34. (arm)
   (2E)-pentenoyl-CoA + H2O => pmet_HMR_3203  (mitochondria)
   Genes: HADHA or ECHS1

35. (arm)
   3-hydroxypentanoyl-CoA + NAD+ => pmet_HMR_3204  (mitochondria)
   Genes: HSD17B10 or HADHA or HADH

36. (arm)
   3-oxopentanoyl-CoA + CoA => pmet_HMR_3205  (mitochondria)
   Genes: HADHA or HADHB or ACAA2